KBase model GCF_000007565.2: Nicotinate and nicotinamide metabolism
Organism: Pseudomonas putida KT2440
13 reactions and 15 genes.
The model file names no subsystems; reactions are grouped by the subsystem or pathway that their identifiers have in BiGG, VMH, KEGG or MetaCyc, so a group may be only a fragment of its pathway.

- NAD + NADPH <-> NADH + NADP in the cytosol. NADPH:NAD+ oxidoreductase (B-specific) (EC 1.6.1.1, 1.6.1.2, 1.6.1.3), encoded by PP_2151 or (PP_5747 and PP_0156) or PP_0155.
- ATP + NAD <-> NADP + ADP + H+ in the cytosol. ATP:NAD+ 2'-phosphotransferase (EC 2.7.1.23), encoded by PP_2012.
- O2 + L-Aspartate -> H2O2 + H+ + Iminoaspartate in the cytosol. L-aspartate:oxygen oxidoreductase (EC 1.4.3.16), encoded by PP_1426.
- Glycerone-phosphate + Iminoaspartate -> 2 H2O + Phosphate + Quinolinate in the cytosol. glycerone phosphate:iminosuccinate alkyltransferase (cyclizing) (EC 2.5.1.72), encoded by PP_1231.
- H+ + PRPP + Quinolinate -> CO2 + PPi + Nicotinate ribonucleotide in the cytosol. Nicotinate-nucleotide:pyrophosphate phosphoribosyltransferase (carboxylating) (EC 2.4.2.19), encoded by PP_0787.
- H2O + Nicotinate ribonucleotide -> Phosphate + Nicotinate D-ribonucleoside in the cytosol. Nicotinate D-ribonucleotide phosphohydrolase (EC 3.1.3.5), encoded by PP_2531 and PP_1414.
- Phosphate + Nicotinate D-ribonucleoside <-> H+ + Niacin + Ribose 1-phosphate in the cytosol. Nicotinate D-ribonucleoside:orthophosphate ribosyltransferase (EC 2.4.2.1), encoded by PP_5158.
- PPi + Nicotinate ribonucleotide <-> PRPP + Niacin in the cytosol. Nicotinate D-ribonucleotide:diphosphate phosphoribosyltransferase (EC 2.4.2.11), encoded by PP_4868.
- Phosphate + N-Ribosylnicotinamide <-> H+ + Nicotinamide + Ribose 1-phosphate in the cytosol. N-Ribosylnicotinamide:orthophosphate ribosyltransferase (EC 2.4.2.1), encoded by PP_5158.
- ATP + Nicotinate ribonucleotide <-> PPi + Deamido-NAD in the cytosol. ATP:nicotinamide-nucleotide adenylyltransferase (EC 2.7.7.1, 2.7.7.18), encoded by PP_4810.
- ATP + NH3 + Deamido-NAD -> NAD + PPi + AMP + 2 H+ in the cytosol. deamido-NAD+:ammonia ligase (AMP-forming) (EC 6.3.1.5, 6.3.5.1), encoded by PP_4869.
- H2O + Nicotinamide ribonucleotide -> Phosphate + N-Ribosylnicotinamide in the cytosol. Nicotinamide ribonucleotide phosphohydrolase (EC 3.1.3.5), encoded by PP_2531 and PP_1414.
- ATP + N-Ribosylnicotinamide <-> ADP + H+ + Nicotinamide ribonucleotide in the cytosol. ATP:N-ribosylnicotinamide 5'-phosphotransferase (EC 2.7.1.22), encoded by PP_2859.

Genes: PP_1231, PP_2531, PP_1414, PP_0787, PP_4810, PP_5158, PP_2151, PP_5747, PP_0156, PP_0155, PP_4868, PP_2859, PP_2012, PP_1426, PP_4869